Terpenoid backbone biosynthesis in Echinicola vietnamensis (strain DSM 17526 / LMG 23754 / KMM 6221)
Subsystem of Path2Models BMID000000142175, a genome-scale metabolic model of Echinicola vietnamensis (strain DSM 17526 / LMG 23754 / KMM 6221). It holds 17 reactions and 13 genes.
The model assigns no subsystems; reactions are grouped by the KEGG pathway of their KEGG reaction, so a group may be only a fragment of its pathway. Arrows are two-way because the pipeline did not curate directions.

reaction | equation | compartment | EC | gene rule | PMID
Acetyl-CoA:acetyl-CoA C-acetyltransferase | CoA + acetoacetyl-CoA(4-) <-> 2 acetyl-CoA(4-) | intracellular | 2.3.1.16, 2.3.1.9 | Echvi_3705 | -
1-Deoxy-D-xylulose-5-phosphate pyruvate-lyase (carboxylating) | H(+) + pyruvate + D-glyceraldehyde 3-phosphate <-> CO(2) + 1-deoxy-D-xylulose 5-phosphate(2-) | intracellular | 2.2.1.7 | Echvi_0998 | -
1-Deoxy-D-xylulose-5-phosphate isomeroreductase | H(+) + NADPH + 1-deoxy-D-xylulose 5-phosphate(2-) <-> 2-C-methyl-D-erythritol 4-phosphate(2-) + NADP(+) | intracellular | 1.1.1.267 | Echvi_4672 | -
CTP: 2-C-Methyl-D-erythritol 4-phosphate cytidylyltransferase | H(+) + diphosphate(3-) + 4-CDP-2-C-methyl-D-erythritol(2-) <-> H(+) + 2-C-methyl-D-erythritol 4-phosphate(2-) + CTP(3-) | intracellular | 2.7.7.60 | Echvi_0041 | -
dimethyallyl diphosphate:NADP+ oxidoreductase | Dimethylallyl diphosphate + H2O + NADP(+) <-> H(+) + NADPH + 1-hydroxy-2-methyl-2-(E)-butenyl 4-diphosphate | intracellular | 1.17.1.2 | Echvi_1480 or Echvi_2011 | -
(E)-4-hydroxy-3-methylbut-2-en-1-yl-diphosphate:oxidized ferredoxin oxidoreductase (hydrating) | H(+) + 2-C-methyl-D-erythritol 2,4-cyclic diphosphate(2-) + 2 reduced ferredoxin <-> 2 oxidized ferredoxin + H2O + 1-hydroxy-2-methyl-2-(E)-butenyl 4-diphosphate | intracellular | 1.17.7.1 | Echvi_2120 | -
R08210 | Dimethylallyl diphosphate + H2O + NAD(+) <-> H(+) + NADH(2-) + 1-hydroxy-2-methyl-2-(E)-butenyl 4-diphosphate | intracellular | 1.17.1.2 | Echvi_1480 or Echvi_2011 | -
isopentenyl-diphosphate:NAD(P)+ oxidoreductase | H2O + NADP(+) + Isopentenyl diphosphate <-> H(+) + NADPH + 1-hydroxy-2-methyl-2-(E)-butenyl 4-diphosphate | intracellular | 1.17.1.2 | Echvi_1480 or Echvi_2011 | -
isopentenyl-diphosphate:NAD+ oxidoreductase | H2O + NAD(+) + Isopentenyl diphosphate <-> H(+) + NADH(2-) + 1-hydroxy-2-methyl-2-(E)-butenyl 4-diphosphate | intracellular | 1.17.1.2 | Echvi_1480 or Echvi_2011 | -
ATP:4-(Cytidine 5'-diphospho)-2-C-methyl-D-erythritol 2-phosphotransferase | H(+) + 4-CDP-2-C-methyl-D-erythritol 2-phosphate + ADP <-> 4-CDP-2-C-methyl-D-erythritol(2-) + ATP | intracellular | 2.7.1.148 | Echvi_2052 | -
2-Phospho-4-(cytidine 5'-diphospho)-2-C-methyl-D-erythritol CMP-lyase (cyclizing) | 4-CDP-2-C-methyl-D-erythritol 2-phosphate <-> 2-C-methyl-D-erythritol 2,4-cyclic diphosphate(2-) + CMP | intracellular | 4.6.1.12 | Echvi_1506 | -
GPPSYN-RXN | Dimethylallyl diphosphate + Isopentenyl diphosphate <-> Geranyl diphosphate + diphosphate(3-) | intracellular | 2.5.1.1, 2.5.1.10, 2.5.1.29 | Echvi_0668 | -
Geranyl-diphosphate:isopentenyl-diphosphate geranyltrans-transferase | Geranyl diphosphate + Isopentenyl diphosphate <-> diphosphate(3-) + Farnesyl diphosphate | intracellular | 2.5.1.1, 2.5.1.10, 2.5.1.29 | Echvi_0668 | -
(2E,6E)-farnesyl-diphosphate:isopentenyl-diphosphate cistransferase (adding 8 isopentenyl units) | Farnesyl diphosphate + 8 Isopentenyl diphosphate <-> 8 diphosphate(3-) + Undecaprenyl diphosphate | intracellular | 2.5.1.31 | Echvi_0654 | -
trans,trans-Farnesyl-diphosphate:isopentenyl-diphosphate farnesyltranstransferase | Farnesyl diphosphate + Isopentenyl diphosphate <-> diphosphate(3-) + Geranylgeranyl diphosphate | intracellular | 2.5.1.29 | Echvi_0668 | -
(2E,6E)-farnesyl-diphosphate:isopentenyl-diphosphate farnesyltranstransferase (adding 5 isopentenyl units) | Farnesyl diphosphate + 5 Isopentenyl diphosphate <-> 5 diphosphate(3-) + all-trans-Octaprenyl diphosphate | intracellular | 2.5.1.90 | Echvi_0319 | -
CAAX protease | H2O + S-Farnesyl protein <-> a peptide + Protein C-terminal S-farnesyl-L-cysteine | intracellular | 3.4.22.-, 3.4.24.84 | Echvi_0332 | -

Genes: Echvi_3705, Echvi_0998, Echvi_4672, Echvi_0041, Echvi_2052, Echvi_1506, Echvi_2120, Echvi_1480, Echvi_2011, Echvi_0668, Echvi_0654, Echvi_0319, Echvi_0332